One subsystem of Geobacter sulfurreducens PCA SEED model (ModelSEED/ProjectNotebooks), a genome-scale metabolic model of Geobacter sulfurreducens PCA: 5 reactions and 4 genes.

1. Acetyl-CoA:orthophosphate acetyltransferase, EC 2.3.1.8
   Phosphate + Acetyl-CoA + H+ <-> CoA + Acetylphosphate  (cytosol)
   Genes: peg.2689

2. ATP:(d)GMP phosphotransferase, EC 2.7.4.8
   ATP + dGMP <-> ADP + dGDP  (cytosol)
   Genes: peg.2225

3. ATP:(d)GMP phosphotransferase, EC 2.7.4.8
   ATP + GMP <-> ADP + GDP  (cytosol)
   Genes: peg.2225

4. D-Glyceraldehyde-3-phosphate ketol-isomerase, EC 5.3.1.1
   Glyceraldehyde3-phosphate <-> Glycerone-phosphate  (cytosol)
   Genes: peg.1617

5. ATP:carbamate phosphotransferase, EC 2.7.2.2
   ATP + CO2 + NH3 <-> ADP + H+ + Carbamoylphosphate  (cytosol)
   Genes: peg.2471

Genes: peg.2689, peg.2225, peg.1617, peg.2471

Subsystem: MLST